Folate biosynthesis in an organism or community that the file does not name
Subsystem of BF_RA (itsamit/BovineGut), a genome-scale metabolic model of an organism or community that the file does not name. It holds 24 reactions and 16 genes.
The model file names no subsystems; reactions are grouped by the subsystem or pathway that their identifiers have in BiGG, VMH, KEGG or MetaCyc, so a group may be only a fragment of its pathway.

reaction | equation | compartment | EC | gene rule | PMID
rxn00302_c0ra: GTP 8 9 hydrolase | H2O + GTP → Formamidopyrimidine nucleoside triphosphate | c0ra | 3.5.4.16 | fig|6666666.1104744.peg.228 | -
rxn03419_c0ra: formamidopyrimidine nucleoside triphosphate amidohydrolase | Formamidopyrimidine nucleoside triphosphate + H2O ⇌ 2,5-Diaminopyrimidine nucleoside triphosphate + Formate + H+ | c0ra | 3.5.4.16 | fig|6666666.1104744.peg.228 | -
rxn03421_c0ra: 2 5 Diaminopyrimidine nucleoside triphosphate mutase | 2,5-Diaminopyrimidine nucleoside triphosphate ⇌ 2,5-Diamino-6-(5'-triphosphoryl-3',4'-trihydroxy-2'-oxopentyl)- amino-4-oxopyrimidine | c0ra | 3.5.4.16 | fig|6666666.1104744.peg.228 | -
rxn03174_c0ra: 2 Amino 4 hydroxy 6 erythro 1 2 3 trihydroxypropyl dihydropteridine triphosphate hydrolase | 2,5-Diamino-6-(5'-triphosphoryl-3',4'-trihydroxy-2'-oxopentyl)- amino-4-oxopyrimidine → 7,8-Dihydroneopterin 3'-triphosphate + H2O | c0ra | 3.5.4.16 | fig|6666666.1104744.peg.228 | -
rxn03167_c0ra: 2 Amino 4 hydroxy 6 erythro 1 2 3 trihydroxypropyl dihydropteridine triphosphate phosphohydrolase alkaline optimum | 3 H2O + 7,8-Dihydroneopterin 3'-triphosphate → Dihydroneopterin + 3 Phosphate + 3 H+ | c0ra | 3.1.3.1 | fig|6666666.1104744.peg.968 or fig|6666666.1104744.peg.2082 | -
rxn02504_c0ra: 2-amino-4-hydroxy-6-(D-erythro-1,2,3-trihydroxypropyl)-7,8-dihydropteridine glycolaldehyde-lyase | Dihydroneopterin ⇌ 6-hydroxymethyl dihydropterin | c0ra | 4.1.2.25 | - | -
rxn02503_c0ra: ATP 2 amino 4 hydroxy 6 hydroxymethyl 7 8 dihydropteridine 6 pyrophosphotransferase | 6-hydroxymethyl dihydropterin + ATP ⇌ AMP + H+ + 2-Amino-4-hydroxy-6-hydroxymethyl-7-8-dihydropteridinediphosphate | c0ra | 2.7.6.3 | fig|6666666.1104744.peg.2084 | -
rxn02201_c0ra: 2 amino 4 hydroxy 6 hydroxymethyl 7 8 dihydropteridine diphosphate 4 aminobenzoate 2 amino 4 hydroxydihydropteridine 6 methenyltransferase | ABEE + 2-Amino-4-hydroxy-6-hydroxymethyl-7-8-dihydropteridinediphosphate → PPi + H+ + Dihydropteroate | c0ra | 2.5.1.15 | fig|6666666.1104744.peg.2083 or fig|6666666.1104744.peg.405 | -
rxn02200_c0ra: 2 amino 4 hydroxy 6 hydroxymethyl 7 8 dihydropteridine 4 aminobenzoate 2 amino 4 hydroxydihydropteridine 6 methenyltransferase | ABEE + 6-hydroxymethyl dihydropterin ⇌ H2O + Dihydropteroate | c0ra | 2.5.1.15 | fig|6666666.1104744.peg.2083 or fig|6666666.1104744.peg.405 | -
rxn01603_c0ra: 7,8-dihydropteroate:L-glutamate ligase (ADP-forming) | ATP + L-Glutamate + Dihydropteroate → ADP + Phosphate + H+ + Dihydrofolate | c0ra | 6.3.2.12, 6.3.2.17 | (fig|6666666.1104744.peg.2605 or fig|6666666.1104744.peg.1463) and (fig|6666666.1104744.peg.2605 or fig|6666666.1104744.peg.1463) | -
rxn01257_c0ra: chorismate:L-glutamine aminotransferase | L-Glutamine + Chorismate ⇌ ADC + L-Glutamate | c0ra | 2.6.1.85 | - | -
rxn00689_c0ra: Tetrahydrofolate:L-glutamate gamma-ligase (ADP-forming) | ATP + L-Glutamate + Tetrahydrofolate → THF-L-glutamate + ADP + Phosphate + H+ | c0ra | 6.3.2.17 | (fig|6666666.1104744.peg.2605 or fig|6666666.1104744.peg.1463) and (fig|6666666.1104744.peg.1463 or fig|6666666.1104744.peg.2605) | -
rxn03841_c0ra: 4-amino-4-deoxychorismate pyruvate-lyase | ADC → Pyruvate + H+ + ABEE | c0ra | 4.1.3.38 | - | -
rxn02503_c0bf: ATP 2 amino 4 hydroxy 6 hydroxymethyl 7 8 dihydropteridine 6 pyrophosphotransferase | 6-hydroxymethyl dihydropterin + ATP ⇌ AMP + H+ + 2-Amino-4-hydroxy-6-hydroxymethyl-7-8-dihydropteridinediphosphate | c0bf | 2.7.6.3 | fig|6666666.1032887.peg.1978 | -
rxn02201_c0bf: 2 amino 4 hydroxy 6 hydroxymethyl 7 8 dihydropteridine diphosphate 4 aminobenzoate 2 amino 4 hydroxydihydropteridine 6 methenyltransferase | ABEE + 2-Amino-4-hydroxy-6-hydroxymethyl-7-8-dihydropteridinediphosphate → PPi + H+ + Dihydropteroate | c0bf | 2.5.1.15 | fig|6666666.1032887.peg.1979 or fig|6666666.1032887.peg.2376 | -
rxn02200_c0bf: 2 amino 4 hydroxy 6 hydroxymethyl 7 8 dihydropteridine 4 aminobenzoate 2 amino 4 hydroxydihydropteridine 6 methenyltransferase | ABEE + 6-hydroxymethyl dihydropterin ⇌ H2O + Dihydropteroate | c0bf | 2.5.1.15 | fig|6666666.1032887.peg.1979 or fig|6666666.1032887.peg.2376 | -
rxn01603_c0bf: 7,8-dihydropteroate:L-glutamate ligase (ADP-forming) | ATP + L-Glutamate + Dihydropteroate → ADP + Phosphate + H+ + Dihydrofolate | c0bf | 6.3.2.12, 6.3.2.17 | (fig|6666666.1032887.peg.1982 or fig|6666666.1032887.peg.2711) and (fig|6666666.1032887.peg.1982 or fig|6666666.1032887.peg.2711) | -
rxn01257_c0bf: chorismate:L-glutamine aminotransferase | L-Glutamine + Chorismate ⇌ ADC + L-Glutamate | c0bf | 2.6.1.85 | fig|6666666.1032887.peg.938 | -
rxn00689_c0bf: Tetrahydrofolate:L-glutamate gamma-ligase (ADP-forming) | ATP + L-Glutamate + Tetrahydrofolate → THF-L-glutamate + ADP + Phosphate + H+ | c0bf | 6.3.2.17 | (fig|6666666.1032887.peg.2711 or fig|6666666.1032887.peg.1982) and (fig|6666666.1032887.peg.1982 or fig|6666666.1032887.peg.2711) | -
rxn00302_c0bf: GTP 8 9 hydrolase | H2O + GTP → Formamidopyrimidine nucleoside triphosphate | c0bf | 3.5.4.16 | fig|6666666.1032887.peg.1981 | -
rxn03419_c0bf: formamidopyrimidine nucleoside triphosphate amidohydrolase | Formamidopyrimidine nucleoside triphosphate + H2O ⇌ 2,5-Diaminopyrimidine nucleoside triphosphate + Formate + H+ | c0bf | 3.5.4.16 | fig|6666666.1032887.peg.1981 | -
rxn03421_c0bf: 2 5 Diaminopyrimidine nucleoside triphosphate mutase | 2,5-Diaminopyrimidine nucleoside triphosphate ⇌ 2,5-Diamino-6-(5'-triphosphoryl-3',4'-trihydroxy-2'-oxopentyl)- amino-4-oxopyrimidine | c0bf | 3.5.4.16 | fig|6666666.1032887.peg.1981 | -
rxn03174_c0bf: 2 Amino 4 hydroxy 6 erythro 1 2 3 trihydroxypropyl dihydropteridine triphosphate hydrolase | 2,5-Diamino-6-(5'-triphosphoryl-3',4'-trihydroxy-2'-oxopentyl)- amino-4-oxopyrimidine → 7,8-Dihydroneopterin 3'-triphosphate + H2O | c0bf | 3.5.4.16 | fig|6666666.1032887.peg.1981 | -
rxn03167_c0bf: 2 Amino 4 hydroxy 6 erythro 1 2 3 trihydroxypropyl dihydropteridine triphosphate phosphohydrolase alkaline optimum | 3 H2O + 7,8-Dihydroneopterin 3'-triphosphate → Dihydroneopterin + 3 Phosphate + 3 H+ | c0bf | 3.1.3.1 | fig|6666666.1032887.peg.1980 | -